BiGGr 562_51573: Reactions with no subsystem (part 3 of 4)
Organism: Escherichia coli (genome 562.51573)
561 reactions and 228 genes.

274. 2-acyl-glycerophospho-glycerol acyltransferase (n-C14:1)
   2-Acyl-sn-glycero-3-phosphoglycerol (n-C14:1) + ATP(4-) + myristoleate -> adenosine 5'-monophosphate(2-) + Phosphatidylglycerol (ditetradec-7-enoyl, n-C14:1) + diphosphate(3-)  (cytosol)
   Genes: JMAGHBGH_04069

275. Lysophospholipase L2 (acyltransferase, 2-acyl-glycerophosphoglycerol, n-C14:1)
   2-Acyl-sn-glycero-3-phosphoglycerol (n-C14:1) + Phosphatidylglycerol (ditetradec-7-enoyl, n-C14:1) -> Acyl phosphatidylglycerol (n-C14:1) + sn-glycero-3-phosphoglycerol(1-)  (cytosol)
   Genes: JMAGHBGH_00681

276. Lysophospholipase L2 (acyltransferase, 2-acyl-glycerophosphoethanolamine, n-C14:1)
   2-Acyl-sn-glycero-3-phosphoethanolamine (n-C14:1) + Phosphatidylglycerol (ditetradec-7-enoyl, n-C14:1) -> Acyl phosphatidylglycerol (n-C14:1) + glycerophosphatidylethanolamine  (cytosol)
   Genes: JMAGHBGH_00681

277. Rhamanosyl-N-acetylglucosamyl-undecaprenyl diphosphate O-acetyltransferase (LPS O16 antigen biosynthesis)
   acetyl-CoA(4-) + Rhamanosyl-N-acetylglucosamyl-undecaprenyl diphosphate -> O-acetyl-rhamanosyl-N-acetylglucosamyl-undecaprenyl diphosphate + coenzyme A(4-)  (cytosol)
   Genes: GAP

278. Glucosyltransferase I (LPS O16 antigen biosynthesis)
   O-acetyl-rhamanosyl-N-acetylglucosamyl-undecaprenyl diphosphate + UDP-alpha-D-glucose(2-) -> Glucosyl-O-acetyl-rhamanosyl-N-acetylglucosamyl-undecaprenyl diphosphate + hydron + UDP(3-)  (cytosol)
   Genes: GAP

279. Galactofuranosyltransferase (LPS O16 antigen biosynthesis)
   Glucosyl-O-acetyl-rhamanosyl-N-acetylglucosamyl-undecaprenyl diphosphate + UDP-alpha-D-galactofuranose(2-) -> Galactofuranosyl-glucosyl-O-acetyl-rhamanosyl-N-acetylglucosamyl-undecaprenyl diphosphate + hydron + UDP(3-)  (cytosol)
   Genes: GAP

280. Glucosyltransferase II (LPS O16 antigen biosynthesis)
   Galactofuranosyl-glucosyl-O-acetyl-rhamanosyl-N-acetylglucosamyl-undecaprenyl diphosphate + UDP-alpha-D-glucose(2-) -> hydron + O16 antigen undecaprenyl diphosphate + UDP(3-)  (cytosol)

281. Poly-?-1,6-N-acetyl-D-glucosamine synthase
   Poly-?-1,6-N-acetyl-D-glucosamine + UDP(3-) <-> UDP-N-acetyl-alpha-D-glucosamine(2-)  (cytosol)
   Genes: JMAGHBGH_03794 and JMAGHBGH_03793

282. Acylphosphatase (C14:0)
   H2O + Tetradecanoyl-phosphate (n-C14:0) -> 2 hydron + phosphate + tetradecanoate  (cytosol)
   Genes: JMAGHBGH_03839

283. 2-acyl-glycerophospho-ethanolamine acyltransferase (n-C14:0)
   PE(0:0/14:0) + ATP(4-) + tetradecanoate -> adenosine 5'-monophosphate(2-) + Phosphatidylethanolamine (ditetradecanoyl, n-C14:0) + diphosphate(3-)  (cytosol)
   Genes: JMAGHBGH_04069

284. 2-acyl-glycerophospho-glycerol acyltransferase (n-C14:0)
   2-Acyl-sn-glycero-3-phosphoglycerol (n-C14:0) + ATP(4-) + tetradecanoate -> adenosine 5'-monophosphate(2-) + Phosphatidylglycerol (ditetradecanoyl, n-C14:0) + diphosphate(3-)  (cytosol)
   Genes: JMAGHBGH_04069

285. Lysophospholipase L2 (acyltransferase, 2-acyl-glycerophosphoglycerol, n-C14:0)
   2-Acyl-sn-glycero-3-phosphoglycerol (n-C14:0) + Phosphatidylglycerol (ditetradecanoyl, n-C14:0) -> Acyl phosphatidylglycerol (n-C14:0) + sn-glycero-3-phosphoglycerol(1-)  (cytosol)
   Genes: JMAGHBGH_00681

286. Lysophospholipase L2 (acyltransferase, 2-acyl-glycerophosphoethanolamine, n-C14:0)
   PE(0:0/14:0) + Phosphatidylglycerol (ditetradecanoyl, n-C14:0) -> Acyl phosphatidylglycerol (n-C14:0) + glycerophosphatidylethanolamine  (cytosol)
   Genes: JMAGHBGH_00681

287. SUF Cysteine desulfuration
   L-cysteine zwitterion + SufSE sulfur acceptor complex -> L-alanine + SufSE with bound sulfur  (cytosol)
   Genes: JMAGHBGH_01900 and JMAGHBGH_01899

288. Ferrichrome reductase
   FADH2(2-) + 2 Ferrichrome -> FAD + 2 iron(2+) + 2 Ferrichrome minus Fe(III) + 2 hydron  (cytosol)

289. Aerobactin reductase
   2 Aerobactin + FADH2(2-) -> 2 aerobactinate(3-) + FAD + 2 iron(2+) + 2 hydron  (cytosol)

290. Ferroxamine reductase
   FADH2(2-) + 2 Generic ferrioxamine-Fe-III -> FAD + 2 iron(2+) + 2 Ferroxamine minus Fe(3) + 2 hydron  (cytosol)
   Genes: JMAGHBGH_00867

291. Fe(III)hydroxamate reductase
   FADH2(2-) + 2 Fe(III)hydroxamate -> FAD + 2 iron(2+) + 2 Fe(III)hydoxamate, unloaded + 2 hydron  (cytosol)

292. Coprogen(Fe(III)) reductase
   2 Coprogen + FADH2(2-) -> 2 Coprogen unloaded (no Fe(III)) + FAD + 2 iron(2+) + 2 hydron  (cytosol)

293. Acyl-CoA dehydrogenase (hexadecanoyl-CoA)
   FAD + palmitoyl-CoA(4-) <-> FADH2(2-) + (E)-hexadec-2-enoyl-CoA(4-)  (cytosol)
   Genes: JMAGHBGH_04557

294. Acyl-CoA dehydrogenase (octadecanoyl-CoA)
   FAD + stearoyl-CoA(4-) <-> FADH2(2-) + trans-2-octadecenoyl-CoA(4-)  (cytosol)
   Genes: JMAGHBGH_04557

295. Acyl-CoA dehydrogenase (dodecanoyl-CoA)
   lauroyl-CoA(4-) + FAD <-> trans-dodec-2-enoyl-CoA(4-) + FADH2(2-)  (cytosol)
   Genes: JMAGHBGH_04557

296. Acyl-CoA dehydrogenase (octanoyl-CoA)
   FAD + octanoyl-CoA(4-) <-> FADH2(2-) + trans-oct-2-enoyl-CoA(4-)  (cytosol)
   Genes: JMAGHBGH_04557

297. Acyl-CoA dehydrogenase (hexanoyl-CoA)
   FAD + hexanoyl-CoA(4-) <-> FADH2(2-) + trans-hex-2-enoyl-CoA(4-)  (cytosol)
   Genes: JMAGHBGH_04557

298. Acyl-CoA dehydrogenase (decanoyl-CoA)
   decanoyl-CoA(4-) + FAD <-> trans-dec-2-enoyl-CoA(4-) + FADH2(2-)  (cytosol)
   Genes: JMAGHBGH_04557

299. Acyl-CoA dehydrogenase (tetradecanoyl-CoA)
   FAD + myristoyl-CoA(4-) <-> FADH2(2-) + trans-tetradec-2-enoyl-CoA(4-)  (cytosol)
   Genes: JMAGHBGH_04557

300. Acyl-CoA dehydrogenase (butanoyl-CoA)
   crotonoyl-CoA(4-) + FADH2(2-) -> butyryl-CoA(4-) + FAD  (cytosol)
   Genes: JMAGHBGH_01915

301. Acyl-CoA dehydrogenase (butanoyl-CoA)
   butyryl-CoA(4-) + FAD -> crotonoyl-CoA(4-) + FADH2(2-)  (cytosol)
   Genes: JMAGHBGH_04557

302. Acylphosphatase (C18:0)
   H2O + Octadecanoyl-phosphate (n-C18:0) -> 2 hydron + octadecanoate + phosphate  (cytosol)
   Genes: JMAGHBGH_03839

303. 2-acyl-glycerophospho-glycerol acyltransferase (n-C18:0)
   2-Acyl-sn-glycero-3-phosphoglycerol (n-C18:0) + ATP(4-) + octadecanoate -> adenosine 5'-monophosphate(2-) + Phosphatidylglycerol (dioctadecanoyl, n-C18:0) + diphosphate(3-)  (cytosol)
   Genes: JMAGHBGH_04069

304. Phosphatidylglycerol synthase (n-C14:1)
   CDP-1,2-ditetradec-7-enoylglycerol + sn-glycerol 3-phosphate(2-) -> cytidine 5'-monophosphate(2-) + hydron + Phosphatidylglycerophosphate (ditetradec-7-enoyl, n-C14:1)  (cytosol)
   Genes: JMAGHBGH_02124

305. Phosphatidylglycerol phosphate phosphatase (n-C14:1)
   H2O + Phosphatidylglycerophosphate (ditetradec-7-enoyl, n-C14:1) -> Phosphatidylglycerol (ditetradec-7-enoyl, n-C14:1) + phosphate  (cytosol)
   Genes: JMAGHBGH_04810 or JMAGHBGH_04297

306. Phosphatidylserine syntase (n-C14:1)
   CDP-1,2-ditetradec-7-enoylglycerol + L-serine -> cytidine 5'-monophosphate(2-) + hydron + Phosphatidylserine (ditetradec-7-enoyl, n-C14:1)  (cytosol)
   Genes: JMAGHBGH_03158

307. Phosphatidylserine syntase (n-C18:0)
   CDP-1,2-dioctadecanoylglycerol + L-serine -> cytidine 5'-monophosphate(2-) + hydron + Phosphatidylserine (dioctadecanoyl, n-C18:0)  (cytosol)
   Genes: JMAGHBGH_03158

308. CDP-Diacylglycerol pyrophostatase (n-C18:0)
   CDP-1,2-dioctadecanoylglycerol + H2O -> cytidine 5'-monophosphate(2-) + 2 hydron + 1,2-dioctadecanoyl-sn-glycerol 3-phosphate  (cytosol)
   Genes: JMAGHBGH_00168

309. Phosphatidate phosphatase (n-C18:0)
   H2O + 1,2-dioctadecanoyl-sn-glycerol 3-phosphate -> 1,2-dioctadecanoyl-sn-glycerol + phosphate  (cytosol)
   Genes: JMAGHBGH_04297

310. Diacylglycerol kinase (n-C18:0)
   1,2-dioctadecanoyl-sn-glycerol + ATP(4-) -> ADP(3-) + hydron + 1,2-dioctadecanoyl-sn-glycerol 3-phosphate  (cytosol)
   Genes: JMAGHBGH_03521

311. CDP-Diacylglycerol pyrophostatase (n-C14:0)
   CDP-1,2-ditetradecanoylglycerol + H2O -> cytidine 5'-monophosphate(2-) + 2 hydron + 1,2-dimyrsitoylphosphatidate(2-)  (cytosol)
   Genes: JMAGHBGH_00168

312. Phosphatidylglycerol synthase (n-C14:0)
   CDP-1,2-ditetradecanoylglycerol + sn-glycerol 3-phosphate(2-) -> cytidine 5'-monophosphate(2-) + hydron + Phosphatidylglycerophosphate (ditetradecanoyl, n-C14:0)  (cytosol)
   Genes: JMAGHBGH_02124

313. Phosphatidylglycerol phosphate phosphatase (n-C14:0)
   H2O + Phosphatidylglycerophosphate (ditetradecanoyl, n-C14:0) -> Phosphatidylglycerol (ditetradecanoyl, n-C14:0) + phosphate  (cytosol)
   Genes: JMAGHBGH_04810 or JMAGHBGH_04297

314. Lipid A disaccaride synthase
   lipid X(2-) + UDP-2,3-bis(3-hydroxytetradecanoyl)glucosamine -> hydron + 2,3,2',3'-tetrakis(3-hydroxytetradecanoyl)-alpha-D-glucosaminyl-1,6-beta-D-glucosamine 1-phosphate(2-) + UDP(3-)  (cytosol)
   Genes: JMAGHBGH_04596

315. 3-hydroxyacyl-[acyl-carrier-protein] dehydratase (n-C14:0)
   (R)-3-Hydroxytetradecanoyl-[acyl-carrier protein] -> H2O + Trans-Tetradec-2-enoyl-[acyl-carrier protein]  (cytosol)
   Genes: JMAGHBGH_03853 or JMAGHBGH_04598

316. Phosphatidylglycerol synthase (n-C18:1)
   CDP-1,2-dioctadec-11-enoylglycerol + sn-glycerol 3-phosphate(2-) -> cytidine 5'-monophosphate(2-) + hydron + Phosphatidylglycerophosphate (dioctadec-11-enoyl, n-C18:1)  (cytosol)
   Genes: JMAGHBGH_02124

317. Phosphatidylglycerol phosphate phosphatase (n-C18:1)
   H2O + Phosphatidylglycerophosphate (dioctadec-11-enoyl, n-C18:1) -> Phosphatidylglycerol (dioctadec-11-enoyl, n-C18:1) + phosphate  (cytosol)
   Genes: JMAGHBGH_04297 or JMAGHBGH_04810

318. Lysophospholipase L2 (acyltransferase, 2-acyl-glycerophosphoglycerol, n-C18:1)
   2-Acyl-sn-glycero-3-phosphoglycerol (n-C18:1) + Phosphatidylglycerol (dioctadec-11-enoyl, n-C18:1) -> Acyl phosphatidylglycerol (n-C18:1) + sn-glycero-3-phosphoglycerol(1-)  (cytosol)
   Genes: JMAGHBGH_00681

319. Lysophospholipase L2 (acyltransferase, 2-acyl-glycerophosphoethanolamine, n-C18:1)
   2-Acyl-sn-glycero-3-phosphoethanolamine (n-C18:1) + Phosphatidylglycerol (dioctadec-11-enoyl, n-C18:1) -> Acyl phosphatidylglycerol (n-C18:1) + glycerophosphatidylethanolamine  (cytosol)
   Genes: JMAGHBGH_00681

320. Cyclopropane fatty acid synthase (Phosphatidylglycerol, n-C18:0)
   2 (S)-S-adenosyl-L-methionine + Phosphatidylglycerol (dioctadec-11-enoyl, n-C18:1) -> 2 S-adenosyl-L-homocysteine zwitterion + Cyclopropane phosphatidylglycerol (dioctadec-11,12-cyclo-anoyl, n-C18:0 cyclo) + 2 hydron  (cytosol)
   Genes: JMAGHBGH_01881

321. Phosphatidylserine syntase (n-C18:1)
   CDP-1,2-dioctadec-11-enoylglycerol + L-serine -> cytidine 5'-monophosphate(2-) + hydron + Phosphatidylserine (dioctadec-11-enoyl, n-C18:1)  (cytosol)
   Genes: JMAGHBGH_03158

322. Ribonucleoside-diphosphate reductase (GDP) (glutaredoxin)
   GDP(3-) + Glutaredoxin (reduced) -> dGDP(3-) + Glutaredoxin (oxidized) + H2O  (cytosol)
   Genes: (JMAGHBGH_02915 and JMAGHBGH_02700 and JMAGHBGH_02699) or (JMAGHBGH_02700 and JMAGHBGH_02699 and JMAGHBGH_03757) or (JMAGHBGH_02700 and JMAGHBGH_02699 and JMAGHBGH_01873) or (JMAGHBGH_02700 and JMAGHBGH_02699 and JMAGHBGH_03297)

323. Phosphatidylserine syntase (n-C16:1)
   CDP-1,2-dihexadec-9-enoylglycerol + L-serine -> cytidine 5'-monophosphate(2-) + hydron + Phosphatidylserine (dihexadec-9-enoyl, n-C16:1)  (cytosol)
   Genes: JMAGHBGH_03158

324. Phosphatidylglycerol synthase (n-C16:1)
   CDP-1,2-dihexadec-9-enoylglycerol + sn-glycerol 3-phosphate(2-) -> cytidine 5'-monophosphate(2-) + hydron + Phosphatidylglycerophosphate (dihexadec-9-enoyl, n-C16:1)  (cytosol)
   Genes: JMAGHBGH_02124

325. Phosphatidylglycerol phosphate phosphatase (n-C16:1)
   H2O + Phosphatidylglycerophosphate (dihexadec-9-enoyl, n-C16:1) -> Phosphatidylglycerol (dihexadec-9-enoyl, n-C16:1) + phosphate  (cytosol)
   Genes: JMAGHBGH_04810 or JMAGHBGH_04297

326. FMNH2-dependent monooxygenase (butanesulfonate)
   butane-1-sulfonate + FMNH2(2-) + dioxygen -> butanal + FMN + H2O + hydron + sulfite  (cytosol)
   Genes: JMAGHBGH_03865

327. Fe(III)hydroxamate reductase
   2 Fe(III)hydroxamate + FMNH2(2-) -> 2 iron(2+) + 2 Fe(III)hydoxamate, unloaded + FMN + 2 hydron  (cytosol)

328. FMNH2-dependent monooxygenase (sulfoacetate)
   FMNH2(2-) + dioxygen + sulfonatoacetate -> FMN + glyoxylate + H2O + hydron + sulfite  (cytosol)
   Genes: JMAGHBGH_03865

329. Ferrichrome reductase
   2 Ferrichrome + FMNH2(2-) -> 2 iron(2+) + 2 Ferrichrome minus Fe(III) + FMN + 2 hydron  (cytosol)

330. Aerobactin reductase
   2 Aerobactin + FMNH2(2-) -> 2 aerobactinate(3-) + 2 iron(2+) + FMN + 2 hydron  (cytosol)

331. Ferroxamine reductase
   2 Generic ferrioxamine-Fe-III + FMNH2(2-) -> 2 iron(2+) + 2 Ferroxamine minus Fe(3) + FMN + 2 hydron  (cytosol)
   Genes: JMAGHBGH_00867

332. Fe-enterobactin reduction (Fe(III)-unloading)
   2 Fe-enterobactin + FMNH2(2-) -> 2 enterobactin + 2 iron(2+) + FMN + 2 hydron  (cytosol)

333. FMNH2-dependent monooxygenase (methanesulfonate)
   FMNH2(2-) + methanesulfonate + dioxygen -> formaldehyde + FMN + H2O + hydron + sulfite  (cytosol)
   Genes: JMAGHBGH_03865

334. Coprogen(Fe(III)) reductase
   2 Coprogen + FMNH2(2-) -> 2 Coprogen unloaded (no Fe(III)) + 2 iron(2+) + FMN + 2 hydron  (cytosol)

335. Dihydroneopterin aldolase reversible
   Dihydroneopterin <-> 2-amino-6-(hydroxymethyl)-7,8-dihydropteridin-4-ol + (Z)-1,2-ethenediol  (cytosol)
   Genes: JMAGHBGH_01418

336. CDP-Diacylglycerol pyrophostatase (n-C12:0)
   CDP-1,2-didodecanoylglycerol + H2O -> cytidine 5'-monophosphate(2-) + 2 hydron + 1,2-didodecanoyl-sn-glycerol 3-phosphate  (cytosol)
   Genes: JMAGHBGH_00168

337. Phosphatidylserine syntase (n-C12:0)
   CDP-1,2-didodecanoylglycerol + L-serine -> cytidine 5'-monophosphate(2-) + hydron + Phosphatidylserine (didodecanoyl, n-C12:0)  (cytosol)
   Genes: JMAGHBGH_03158

338. Acyl-phosphate:glycerol-3-phosphate acyltransferase (C18:1)
   sn-glycerol 3-phosphate(2-) + Octadecanoyl-phosphate (n-C18:1) -> 1-octadec-11-enoyl-sn-glycerol 3-phosphate + hydron + phosphate  (cytosol)
   Genes: JMAGHBGH_01417

339. Acylphosphatase (C18:1)
   H2O + Octadecanoyl-phosphate (n-C18:1) -> 2 hydron + oleate + phosphate  (cytosol)
   Genes: JMAGHBGH_03839

340. 2-acyl-glycerophospho-glycerol acyltransferase (n-C18:1)
   2-Acyl-sn-glycero-3-phosphoglycerol (n-C18:1) + ATP(4-) + oleate -> adenosine 5'-monophosphate(2-) + Phosphatidylglycerol (dioctadec-11-enoyl, n-C18:1) + diphosphate(3-)  (cytosol)
   Genes: JMAGHBGH_04069

341. 2-acyl-glycerophospho-ethanolamine acyltransferase (n-C18:1)
   2-Acyl-sn-glycero-3-phosphoethanolamine (n-C18:1) + ATP(4-) + oleate -> adenosine 5'-monophosphate(2-) + Phosphatidylethanolamine (dioctadec-11-enoyl, n-C18:1) + diphosphate(3-)  (cytosol)
   Genes: JMAGHBGH_04069

342. L-methionine-S-oxide reductase
   L-methionine (S)-S-oxide + Reduced thioredoxin -> H2O + L-methionine + Oxidized thioredoxin  (cytosol)
   Genes: (JMAGHBGH_03155 and JMAGHBGH_00411) or (JMAGHBGH_00635 and JMAGHBGH_00411) or (JMAGHBGH_03239 and JMAGHBGH_03155) or (JMAGHBGH_03239 and JMAGHBGH_00635)

343. L-methionine-R-sulfoxide reductase
   L-methionine (R)-S-oxide + Reduced thioredoxin -> H2O + L-methionine + Oxidized thioredoxin  (cytosol)
   Genes: (JMAGHBGH_03155 and JMAGHBGH_01999) or (JMAGHBGH_00635 and JMAGHBGH_01999) or (JMAGHBGH_02046 and JMAGHBGH_00635) or (JMAGHBGH_02046 and JMAGHBGH_03155)

344. Ribonucleoside-diphosphate reductase (GDP)
   GDP(3-) + Reduced thioredoxin -> dGDP(3-) + H2O + Oxidized thioredoxin  (cytosol)
   Genes: (JMAGHBGH_00635 and JMAGHBGH_02331 and JMAGHBGH_02332) or (JMAGHBGH_03155 and JMAGHBGH_02331 and JMAGHBGH_02332)

345. Hydrogen peroxide reductase (thioredoxin)
   hydrogen peroxide + Reduced thioredoxin -> 2 H2O + Oxidized thioredoxin  (cytosol)
   Genes: (JMAGHBGH_00635 and JMAGHBGH_03066) or JMAGHBGH_01931 or (JMAGHBGH_03155 and JMAGHBGH_03066)

346. DsbD reductase
   Fused thiol:disulfide interchange protein (oxidized) + Reduced thioredoxin -> Fused thiol:disulfide interchange protein (reduced) + Oxidized thioredoxin  (cytosol)
   Genes: (JMAGHBGH_03155 and JMAGHBGH_01278) or (JMAGHBGH_00635 and JMAGHBGH_01278)

347. Heme O synthase
   2-trans,6-trans-farnesyl diphosphate(3-) + H2O + ferroheme b(2-) -> ferroheme o(2-) + diphosphate(3-)  (cytosol)
   Genes: JMAGHBGH_04800

348. isochorismate synthase
   chorismate(2-) -> isochorismate(2-)  (cytosol)
   Genes: JMAGHBGH_01188

349. Dihydroneopterin monophosphate dephosphorylase
   7,8-dihydroneopterin 3'-phosphate(2-) + H2O -> Dihydroneopterin + phosphate  (cytosol)

350. Dihydroneopterin epimerase
   Dihydroneopterin <-> 7,8-dihydromonapterin  (cytosol)
   Genes: JMAGHBGH_01418

351. Cyanide sulfurtransferase
   hydrogen cyanide + Thiosulfate -> hydron + sulfite + thiocyanate  (cytosol)
   Genes: JMAGHBGH_01049 or JMAGHBGH_02709 or JMAGHBGH_03099

352. GDP-D-mannose dehydratase
   GDP-alpha-D-mannose(2-) -> Ecoli_panGEMs__gdpofuc_DUP1 + H2O  (cytosol)
   Genes: JMAGHBGH_02149

353. GDP-4-dehydro-6-deoxy-D-mannose epimerase
   Ecoli_panGEMs__gdpofuc_DUP1 -> GDP-4-dehydro-6-deoxy-alpha-D-mannose(2-)  (cytosol)
   Genes: JMAGHBGH_02148

354. glutaminase
   L-glutamine + H2O -> L-glutamate(1-) + ammonium  (cytosol)
   Genes: JMAGHBGH_04744 or JMAGHBGH_01756

355. DTDP-4-amino-4,6-dideoxy-D-glucose transaminase
   dTDP-4-dehydro-6-deoxy-alpha-D-glucose(2-) + L-glutamate(1-) -> 2-oxoglutarate(2-) + DTDP-4-amino-4,6-dideoxy-D-galactose  (cytosol)
   Genes: JMAGHBGH_00644

356. L-ascorbate 6-phosphate lactonase
   L-ascorbate-6-phosphate + H2O -> 3-dehydro-L-gulonate 6-phosphate + hydron  (cytosol)
   Genes: JMAGHBGH_00377

357. Phosphonate hydrogenase (periplasm)
   H2O + hydrogenphosphite -> dihydrogen + phosphate  (periplasm)
   Genes: JMAGHBGH_04844

358. Cyanide sulfurtransferase (periplasmic)
   hydrogen cyanide + Thiosulfate -> hydron + sulfite + thiocyanate  (periplasm)
   Genes: JMAGHBGH_04269

359. superoxide dismutase, EC 1.15.1.1
   2 hydron + 2 superoxide -> hydrogen peroxide + dioxygen  (periplasm)
   Genes: JMAGHBGH_01866

360. Core oligosaccharide lipid A:hexadecanoate transferase (n-C16:0) (extracellular membrane)
   Core oligosaccharide lipid A + hydron + hexadecanoate -> H2O + Hepta-acylated core oligosaccharide lipid A (E. coli)  (extracellular space)
   Genes: JMAGHBGH_01217

361. Lipid A:hexadecanoate transferase (n-C16:0) (extracellular membrane)
   hydron + hexadecanoate + (Kdo)2-lipid A(6-) (E. coli) -> H2O + Hepta-acylated KDO(2)-lipid (A)  (extracellular space)
   Genes: JMAGHBGH_01217

362. Enterobacterial common antigen polymerase (periplasm)
   2 alpha-D-FucNAc4-(1->4)-beta-D-ManNAcA-(1->4)-D-GlcNAc-undecaprenyl diphosphate(3-) -> (enterobacterial common antigen)x2 undecaprenyl-diphosphate + hydron + ditrans,polycis-undecaprenyl diphosphate(3-)  (periplasm)
   Genes: JMAGHBGH_00638 and JMAGHBGH_00647

363. Enterobacterial common antigen polymerase (periplasm)
   (enterobacterial common antigen)x2 undecaprenyl-diphosphate + alpha-D-FucNAc4-(1->4)-beta-D-ManNAcA-(1->4)-D-GlcNAc-undecaprenyl diphosphate(3-) -> (enterobacterial common antigen)x3 undecaprenyl-diphosphate + hydron + ditrans,polycis-undecaprenyl diphosphate(3-)  (periplasm)
   Genes: JMAGHBGH_00638 and JMAGHBGH_00647

364. Enterobacterial common antigen polymerase (periplasm)
   (enterobacterial common antigen)x3 undecaprenyl-diphosphate + alpha-D-FucNAc4-(1->4)-beta-D-ManNAcA-(1->4)-D-GlcNAc-undecaprenyl diphosphate(3-) -> (enterobacterial common antigen)x4 undecaprenyl-diphosphate + hydron + ditrans,polycis-undecaprenyl diphosphate(3-)  (periplasm)
   Genes: JMAGHBGH_00638 and JMAGHBGH_00647

365. Enterobacterial common antigen (x4) O-antigen ligase (periplasm)
   Core oligosaccharide lipid A + (enterobacterial common antigen)x4 undecaprenyl-diphosphate -> (enterobacterial common antigen)x4 core oligosaccharide lipid A + hydron + ditrans,polycis-undecaprenyl diphosphate(3-)  (periplasm)
   Genes: JMAGHBGH_03308

366. Lipid A core kinase (periplasm)
   Core oligosaccharide lipid A + ditrans,polycis-undecaprenyl diphosphate(3-) -> Core oligosaccharide lipid A diphosphate + ditrans,polycis-undecaprenyl phosphate(2-)  (periplasm)
   Genes: JMAGHBGH_02269

367. Fe(III)hydroxamate reductase
   2 Fe(III)hydroxamate + 1,5-dihydroriboflavin -> 2 iron(2+) + 2 Fe(III)hydoxamate, unloaded + 2 hydron + riboflavin  (cytosol)

368. Fe-enterobactin reduction (Fe(III)-unloading)
   2 Fe-enterobactin + 1,5-dihydroriboflavin -> 2 enterobactin + 2 iron(2+) + 2 hydron + riboflavin  (cytosol)

369. 4-amino-4-deoxy-L-arabinotransferase (LPS lipid A modification, periplasmic face of membrane))
   Core oligosaccharide lipid A + Undecaprenyl phosphate-4-amino-4-deoxy-L-arabinose -> 4-Amino-4-deoxy-L-arabinose modified core oligosaccharide lipid A + ditrans,polycis-undecaprenyl phosphate(2-)  (periplasm)
   Genes: JMAGHBGH_02353

370. N-Acetyl-D-glucosamine(anhydrous)N-Acetylmuramyl-tetrapeptide amidase
   N-Acetyl-D-glucosamine(anhydrous)N-Acetylmuramyl-tetrapeptide + H2O -> L-alanine-D-glutamate-meso-2,6-diaminoheptanedioate-D-alanine + N-Acetyl-D-glucosamine(anhydrous)N-Acetylmuramic acid  (cytosol)
   Genes: JMAGHBGH_04671

371. Tetrapeptide L,D-carboxypeptidase
   L-alanine-D-glutamate-meso-2,6-diaminoheptanedioate-D-alanine + H2O -> L-alanine-D-glutamate-meso-2,6-diaminoheptanedioate + D-alanine  (cytosol)
   Genes: JMAGHBGH_04393

372. L-alanyl-gamma-D-glutamyl-meso-diaminopimelate hydrolase
   L-alanine-D-glutamate-meso-2,6-diaminoheptanedioate + H2O -> meso-2,6-diaminopimelic acid dizwitterion + L-alanyl-D-glutamate(1-)  (cytosol)
   Genes: JMAGHBGH_04251

373. UDP-N-acetylmuramate:L-alanyl-gamma-D-glutamyl-meso-diaminopimelate ligase
   L-alanine-D-glutamate-meso-2,6-diaminoheptanedioate + ATP(4-) + UDP-N-acetyl-alpha-D-muramate(3-) -> ADP(3-) + hydron + phosphate + UDP-N-acetyl-alpha-D-muramoyl-L-alanyl-D-gamma-glutamyl-meso-2,6-diaminoheptanedioate(4-)  (cytosol)
   Genes: JMAGHBGH_00422

374. D-Amino acid dehydrogenase
   D-alanine + FAD + H2O -> FADH2(2-) + ammonium + pyruvate  (cytosol)
   Genes: JMAGHBGH_04396

375. UDP-N-acetylmuramate:L-alanyl-gamma-D-glutamyl-meso-diaminopimelate-D-alanine ligase
   L-alanine-D-glutamate-meso-2,6-diaminoheptanedioate-D-alanine + ATP(4-) + UDP-N-acetyl-alpha-D-muramate(3-) -> ADP(3-) + hydron + phosphate + UDP-N-acetylmuramoyl-L-alanyl-D-gamma-glutamyl-meso-2,6-diaminopimelate-D-alanine  (cytosol)
   Genes: JMAGHBGH_00422

376. UDP-N-acetylmuramoyl-L-alanyl-D-gamma-glutamyl-meso-2,6-diaminopimelate-D-alanine L,D-carboxypeptidase
   H2O + UDP-N-acetylmuramoyl-L-alanyl-D-gamma-glutamyl-meso-2,6-diaminopimelate-D-alanine -> D-alanine + UDP-N-acetyl-alpha-D-muramoyl-L-alanyl-D-gamma-glutamyl-meso-2,6-diaminoheptanedioate(4-)  (cytosol)
   Genes: JMAGHBGH_04393

377. N-Acetyl-D-glucosamine(anhydrous)N-Acetylmuramyl beta -1,4-N-acetylglucosaminidase
   N-Acetyl-D-glucosamine(anhydrous)N-Acetylmuramic acid + H2O -> N-acetyl-D-glucosamine + 1,6-anhydro-N-acetyl-beta-muramate  (cytosol)
   Genes: JMAGHBGH_03715

378. 2,3-diaminopropionate amonnia lyase
   2,3-diaminopropionate + H2O -> 2 ammonium + pyruvate  (cytosol)
   Genes: JMAGHBGH_04052

379. Aerobactin reductase
   2 Aerobactin + 1,5-dihydroriboflavin -> 2 aerobactinate(3-) + 2 iron(2+) + 2 hydron + riboflavin  (cytosol)

380. Ferroxamine reductase
   2 Generic ferrioxamine-Fe-III + 1,5-dihydroriboflavin -> 2 iron(2+) + 2 Ferroxamine minus Fe(3) + 2 hydron + riboflavin  (cytosol)
   Genes: JMAGHBGH_00867

381. Ferrichrome reductase
   2 Ferrichrome + 1,5-dihydroriboflavin -> 2 iron(2+) + 2 Ferrichrome minus Fe(III) + 2 hydron + riboflavin  (cytosol)

382. Coprogen(Fe(III)) reductase
   2 Coprogen + 1,5-dihydroriboflavin -> 2 Coprogen unloaded (no Fe(III)) + 2 iron(2+) + 2 hydron + riboflavin  (cytosol)

383. Alpha-amylase
   1,4-alpha-D-glucan -> Maltohexaose  (cytosol)
   Genes: JMAGHBGH_02139

384. Alpha-amylase (periplasm)
   1,4-alpha-D-glucan -> Maltohexaose  (periplasm)
   Genes: JMAGHBGH_03259

385. N-Acetyl-D-glucosamine(anhydrous)N-Acetylmuramyl-tetrapeptide L,D-carboxypeptidase
   N-Acetyl-D-glucosamine(anhydrous)N-Acetylmuramyl-tetrapeptide + H2O -> D-alanine + N-Acetyl-D-glucosamine(anhydrous)N-Acetylmuramyl-tripeptide  (cytosol)
   Genes: JMAGHBGH_04393

386. N-Acetyl-D-glucosamine(anhydrous)N-Acetylmuramyl-tripeptide amidase
   N-Acetyl-D-glucosamine(anhydrous)N-Acetylmuramyl-tripeptide + H2O -> L-alanine-D-glutamate-meso-2,6-diaminoheptanedioate + N-Acetyl-D-glucosamine(anhydrous)N-Acetylmuramic acid  (cytosol)
   Genes: JMAGHBGH_04671

387. N-Acetyl-D-glucosamine(anhydrous)N-Acetylmuramyl-tripeptide beta -1,4-N-acetylglucosaminidase
   N-Acetyl-D-glucosamine(anhydrous)N-Acetylmuramyl-tripeptide + H2O -> N-acetyl-D-glucosamine + 1,6-anhydrous-N-Acetylmuramyl-tripeptide  (cytosol)
   Genes: JMAGHBGH_03715

388. Anhydrous-N-Acetylmuramyl-tripeptide amidase
   1,6-anhydrous-N-Acetylmuramyl-tripeptide + H2O -> L-alanine-D-glutamate-meso-2,6-diaminoheptanedioate + 1,6-anhydro-N-acetyl-beta-muramate  (cytosol)
   Genes: JMAGHBGH_04671

389. Selenophosphate synthase
   ATP(4-) + H2O + selanide -> adenosine 5'-monophosphate(2-) + phosphate + Selenophosphate  (cytosol)
   Genes: JMAGHBGH_01985

390. Undecaprenyl phosphate-L-Ara4FN transferase
   ditrans,polycis-undecaprenyl phosphate(2-) + UDP-4-deoxy-4-formamido-beta-L-arabinopyranose(2-) -> Undecaprenyl phosphate-4-amino-4-formyl-L-arabinose + UDP(3-)  (cytosol)
   Genes: JMAGHBGH_02350

391. Undecaprenyl phosphate-L-Ara4FN formylase
   H2O + Undecaprenyl phosphate-4-amino-4-formyl-L-arabinose -> formate + Undecaprenyl phosphate-4-amino-4-deoxy-L-arabinose  (cytosol)
   Genes: JMAGHBGH_02352

392. Heptosyltransferase II (LPS core synthesis)
   ADP-L-glycero-beta-D-manno-heptose(2-) + heptosyl-(KDO)2-lipid A(6-) -> ADP(3-) + hydron + Heptosyl-heptosyl-kdo2-lipidA  (cytosol)
   Genes: JMAGHBGH_03306

393. LPS heptose kinase I (LPS core synthesis)
   ATP(4-) + Heptosyl-heptosyl-kdo2-lipidA -> ADP(3-) + hydron + Phospho-heptosyl-heptosyl-kdo2-lipidA  (cytosol)
   Genes: JMAGHBGH_03314

394. Heptosyltransferase III (LPS core synthesis)
   ADP-L-glycero-beta-D-manno-heptose(2-) + Phospho-heptosyl-heptosyl-kdo2-lipidA -> ADP(3-) + hydron + Heptosyl-phospho-heptosyl-heptosyl-kdo2-lipidA  (cytosol)
   Genes: JMAGHBGH_03316

395. LPS heptose kinase II (LPS core synthesis)
   ATP(4-) + Heptosyl-phospho-heptosyl-heptosyl-kdo2-lipidA -> ADP(3-) + hydron + Phospho-heptosyl-phospho-heptosyl-heptosyl-kdo2-lipidA  (cytosol)
   Genes: JMAGHBGH_03311

396. 3-deoxy-D-manno-octulosonic acid transferase III (LPS core biosynthesis)
   CMP-3-deoxy-beta-D-manno-octulosonate(2-) + Phospho-heptosyl-phospho-heptosyl-heptosyl-kdo2-lipidA -> cytidine 5'-monophosphate(2-) + hydron + Kdo-phospho-heptosyl-phospho-heptosyl-heptosyl-kdo2-lipidA  (cytosol)
   Genes: waaZ [b3624]

397. Rhamnosyltransferase I (LPS core biosynthesis)
   dTDP-6-deoxy-beta-L-mannose(2-) + Kdo-phospho-heptosyl-phospho-heptosyl-heptosyl-kdo2-lipidA -> dTDP(3-) + hydron + Inner core oligosaccharide lipid A (E coli)  (cytosol)
   Genes: waaS [b3629]

398. Glucosyltransferase I (LPS core synthesis)
   Inner core oligosaccharide lipid A (E coli) + UDP-alpha-D-glucose(2-) -> Glucosyl-inner core oligosaccharide lipid A + hydron + UDP(3-)  (cytosol)
   Genes: JMAGHBGH_03315

399. Galactosyltransferase I (LPS core synthesis)
   Glucosyl-inner core oligosaccharide lipid A + UDP-alpha-D-glucose(2-) -> Galactosyl-glucosyl-inner core oligosaccharide lipid A + hydron + UDP(3-)  (cytosol)
   Genes: waaB [b3628]

400. Glucosyltransferase II (LPS core synthesis)
   Galactosyl-glucosyl-inner core oligosaccharide lipid A + UDP-alpha-D-glucose(2-) -> Glucosyl-galactosyl-glucosyl-inner core oligosaccharide lipid A + hydron + UDP(3-)  (cytosol)
   Genes: JMAGHBGH_03313

401. Glucosyltransferase III (LPS core synthesis)
   Glucosyl-galactosyl-glucosyl-inner core oligosaccharide lipid A + UDP-alpha-D-glucose(2-) -> Glucosyl-glucosyl-galactosyl-glucosyl-inner core oligosaccharide lipid A + hydron + UDP(3-)  (cytosol)
   Genes: JMAGHBGH_03312

402. Heptosyltransferase IV (LPS core synthesis)
   ADP-L-glycero-beta-D-manno-heptose(2-) + Glucosyl-glucosyl-galactosyl-glucosyl-inner core oligosaccharide lipid A -> ADP(3-) + Core oligosaccharide lipid A + hydron  (cytosol)
   Genes: waaU [b3623]

403. ATP maintenance requirement
   ATP(4-) + H2O -> ADP(3-) + hydron + phosphate  (cytosol)
   Genes: JMAGHBGH_01303

404. Phosphoribosylaminoimidazole synthase
   ATP(4-) + 2-formamido-N(1)-(5-O-phosphonato-beta-D-ribosyl)acetamidine -> ADP(3-) + 5-amino-1-(5-phospho-D-ribosyl)imidazole + 2 hydron + phosphate  (cytosol)
   Genes: JMAGHBGH_03073

405. Phosphoribosylaminoimidazole carboxylase
   5-amino-1-(5-phospho-D-ribosyl)imidazole + ATP(4-) + hydrogencarbonate -> 5-carboxylatoamino-1-(5-O-phosphonato-D-ribosyl)imidazole(3-) + ADP(3-) + hydron + phosphate  (cytosol)
   Genes: JMAGHBGH_04713

406. Phospholipase A1 (phosphatidylethanolamine, n-C14:0) (periplasm)
   H2O + Phosphatidylethanolamine (ditetradecanoyl, n-C14:0) -> PE(0:0/14:0) + hydron + tetradecanoate  (periplasm)
   Genes: JMAGHBGH_00677

407. Phospholipase A1 (phosphatidylethanolamine, n-C16:1) (periplasm)
   H2O + Phosphatidylethanolamine (dihexadec-9enoyl, n-C16:1) -> 2-Acyl-sn-glycero-3-phosphoethanolamine (n-C16:1) + hydron + palmitoleate  (periplasm)
   Genes: JMAGHBGH_00677

408. Lysophospholipase L2 (2-acylglycerophosphoglycerol, n-C16:1)
   2-Acyl-sn-glycero-3-phosphoglycerol (n-C16:1) + H2O -> sn-glycero-3-phosphoglycerol(1-) + hydron + palmitoleate  (cytosol)
   Genes: JMAGHBGH_00681

409. Lysophospholipase L2 (2-acylglycerophosphoglycerol, n-C18:1)
   2-Acyl-sn-glycero-3-phosphoglycerol (n-C18:1) + H2O -> sn-glycero-3-phosphoglycerol(1-) + hydron + oleate  (cytosol)
   Genes: JMAGHBGH_00681

410. Lysophospholipase L2 (2-acylglycerophosphoethanolamine, n-C14:1)
   2-Acyl-sn-glycero-3-phosphoethanolamine (n-C14:1) + H2O -> glycerophosphatidylethanolamine + hydron + myristoleate  (cytosol)
   Genes: JMAGHBGH_00681

411. Lysophospholipase L2 (2-acylglycerophosphoethanolamine, n-C16:1)
   2-Acyl-sn-glycero-3-phosphoethanolamine (n-C16:1) + H2O -> glycerophosphatidylethanolamine + hydron + palmitoleate  (cytosol)
   Genes: JMAGHBGH_00681

412. Lysophospholipase L2 (2-acylglycerophosphoethanolamine, n-C18:1)
   2-Acyl-sn-glycero-3-phosphoethanolamine (n-C18:1) + H2O -> glycerophosphatidylethanolamine + hydron + oleate  (cytosol)
   Genes: JMAGHBGH_00681

413. Lysophospholipase L2 (2-acylglycerophosphoglycerol, n-C18:0)
   2-Acyl-sn-glycero-3-phosphoglycerol (n-C18:0) + H2O -> sn-glycero-3-phosphoglycerol(1-) + hydron + octadecanoate  (cytosol)
   Genes: JMAGHBGH_00681

414. Lysophospholipase L2 (2-acylglycerophosphoglycerol, n-C14:1)
   2-Acyl-sn-glycero-3-phosphoglycerol (n-C14:1) + H2O -> sn-glycero-3-phosphoglycerol(1-) + hydron + myristoleate  (cytosol)
   Genes: JMAGHBGH_00681

415. Phospholipase A1 (phosphatidylethanolamine, n-C12:0) (periplasm)
   H2O + Phosphatidylethanolamine (didodecanoyl, n-C12:0) -> 2-Acyl-sn-glycero-3-phosphoethanolamine (n-C12:0) + dodecanoate + hydron  (periplasm)
   Genes: JMAGHBGH_00677

416. Apolipoprotein N-acyltransferase (phosphatidylethanolamine, periplasm)
   Applipoprotein + 1,2-dihexadecanoyl-sn-glycero-3-phosphoethanolamine zwitterion -> 2-hexadecanoyl-sn-glycero-3-phosphoethanolamine zwitterion + Lipoprotein  (periplasm)
   Genes: JMAGHBGH_01897 and JMAGHBGH_01244

417. Phospholipase A1 (phosphatidylethanolamine, n-C18:1) (periplasm)
   H2O + Phosphatidylethanolamine (dioctadec-11-enoyl, n-C18:1) -> 2-Acyl-sn-glycero-3-phosphoethanolamine (n-C18:1) + hydron + oleate  (periplasm)
   Genes: JMAGHBGH_00677

418. Phosphatidylglycerol phosphate phosphatase (periplasm, n-C14:0)
   H2O + Phosphatidylglycerophosphate (ditetradecanoyl, n-C14:0) -> Phosphatidylglycerol (ditetradecanoyl, n-C14:0) + phosphate  (periplasm)
   Genes: JMAGHBGH_04810 or JMAGHBGH_04297

419. Phospholipase A1 (phosphatidylglycerol, n-C14:0) (periplasm)
   H2O + Phosphatidylglycerol (ditetradecanoyl, n-C14:0) -> 2-Acyl-sn-glycero-3-phosphoglycerol (n-C14:0) + hydron + tetradecanoate  (periplasm)
   Genes: JMAGHBGH_00677

420. Phospholipase A2 (phosphatidylglycerol, n-C14:0) (periplasm)
   H2O + Phosphatidylglycerol (ditetradecanoyl, n-C14:0) -> 1-tetradecanoyl-sn-glycero-3-phospho-(1'-sn-glycerol)(1-) + hydron + tetradecanoate  (periplasm)
   Genes: JMAGHBGH_00677

421. Cardiolipin synthase (periplasmic, n-C14:0)
   2 Phosphatidylglycerol (ditetradecanoyl, n-C14:0) <-> Cardiolipin (tetratetradecanoyl, n-C14:0) + glycerol  (periplasm)
   Genes: JMAGHBGH_04326 or JMAGHBGH_02855

422. Cardiolipin hydrolase (periplasm, n-C14:0)
   Cardiolipin (tetratetradecanoyl, n-C14:0) + H2O -> hydron + 1,2-dimyrsitoylphosphatidate(2-) + Phosphatidylglycerol (ditetradecanoyl, n-C14:0)  (periplasm)

423. Phospholipase A2 (phosphatidate, n-C14:0) (periplasm)
   H2O + 1,2-dimyrsitoylphosphatidate(2-) -> 1-tetradecanoyl-sn-glycerol 3-phosphate + hydron + tetradecanoate  (periplasm)
   Genes: JMAGHBGH_00677

424. Lysophospholipase L1 (2-acylglycerophosphotidate, n-C14:0) (periplasm)
   1-tetradecanoyl-sn-glycerol 3-phosphate + H2O -> sn-glycerol 3-phosphate(2-) + hydron + tetradecanoate  (periplasm)
   Genes: JMAGHBGH_04734

425. Phospholipase A1 (phosphatidate, n-C14:0) (periplasm)
   H2O + 1,2-dimyrsitoylphosphatidate(2-) -> 2-tetradecanoyl-sn-glycerol 3-phosphate + tetradecanoate  (periplasm)
   Genes: JMAGHBGH_00677

426. Cardiolipin synthase (periplasmic, n-C18:0)
   2 Phosphatidylglycerol (dioctadecanoyl, n-C18:0) <-> Cardiolipin (tetraoctadecanoyl, n-C18:0) + glycerol  (periplasm)
   Genes: JMAGHBGH_04326 or JMAGHBGH_02855

427. Cardiolipin hydrolase (periplasm, n-C18:0)
   Cardiolipin (tetraoctadecanoyl, n-C18:0) + H2O -> hydron + 1,2-dioctadecanoyl-sn-glycerol 3-phosphate + Phosphatidylglycerol (dioctadecanoyl, n-C18:0)  (periplasm)

428. Phosphatidate phosphatase (periplasmic, n-C18:0)
   H2O + 1,2-dioctadecanoyl-sn-glycerol 3-phosphate -> 1,2-dioctadecanoyl-sn-glycerol + phosphate  (periplasm)
   Genes: JMAGHBGH_04297